One subsystem of BH (cumbof/muODE), a genome-scale metabolic model of an organism or community that the file does not name: 44 reactions and 2 genes.

1. Butanoate:CoA ligase (AMP-forming), EC 6.2.1.2, 6.2.1.3
   ATP + CoA + Butyrate -> PPi + H+ + AMP + Butyryl-CoA  (cytosol)

2. Palmitate:CoA ligase (AMP-forming), EC 6.2.1.2, 6.2.1.3
   ATP + CoA + Palmitate -> PPi + H+ + AMP + Palmitoyl-CoA  (cytosol)

3. acyl-CoA oxidase (hexadecanoyl-CoA), peroxisomal, EC 1.3.3.6
   O2 + Palmitoyl-CoA -> H2O2 + (2E)-Hexadecenoyl-CoA  (cytosol)
   Genes: CP136423_1_2048

4. 4-Coumarate:CoA ligase (AMP-forming), EC 6.2.1.12
   ATP + CoA + 4-Coumarate -> PPi + H+ + AMP + 4-Coumaroyl-CoA  (cytosol)
   Genes: CP136423_1_730

5. Caffeate:CoA ligase (AMP-forming), EC 6.2.1.12
   ATP + CoA + Caffeate -> PPi + H+ + AMP + Caffeoyl-CoA  (cytosol)
   Genes: CP136423_1_730

6. Ferulate:CoA ligase (AMP-forming), EC 6.2.1.34
   ATP + CoA + Ferulate -> PPi + H+ + AMP + Feruloyl-CoA  (cytosol)
   Genes: CP136423_1_730

7. Sinapate:CoA ligase (AMP-forming), EC 6.2.1.12
   ATP + CoA + Sinapate -> PPi + H+ + AMP + Sinapoyl-CoA  (cytosol)
   Genes: CP136423_1_730

8. trans-Cinnamate:CoA ligase (AMP-forming), EC 6.2.1.12
   ATP + CoA + (E)-Cinnamate -> PPi + H+ + AMP + Cinnamoyl-CoA  (cytosol)
   Genes: CP136423_1_730

9. 4-coumarate:CoA ligase (AMP-forming), EC 6.2.1.12
   ATP + CoA + 5-Hydroxyferulate -> PPi + AMP + 5-Hydroxyferuloyl-CoA  (cytosol)
   Genes: CP136423_1_730

10. FACOAL140(ISO), EC 6.2.1.2, 6.2.1.3
   ATP + CoA + fa1 -> PPi + AMP + fa1coa  (cytosol)

11. FACOAL150(anteiso), EC 6.2.1.2, 6.2.1.3
   ATP + CoA + fa4 -> PPi + AMP + fa4coa  (cytosol)

12. FACOAL150(ISO), EC 6.2.1.2, 6.2.1.3
   ATP + CoA + fa3 -> PPi + AMP + fa3coa  (cytosol)

13. FACOAL160(ISO), EC 6.2.1.2, 6.2.1.3
   ATP + CoA + fa6 -> PPi + AMP + fa6coa  (cytosol)

14. FACOAL170(anteiso), EC 6.2.1.2, 6.2.1.3
   ATP + CoA + fa12 -> PPi + AMP + fa12coa  (cytosol)

15. FACOAL170(ISO), EC 6.2.1.2, 6.2.1.3
   ATP + CoA + fa11 -> PPi + AMP + fa11coa  (cytosol)

16. acyl-coenzyme A ligase, EC 6.2.1.2, 6.2.1.3
   ATP + CoA + Myristic acid -> PPi + H+ + AMP + Myristoyl-CoA  (cytosol)

17. acyl-CoA oxidase, EC 1.3.3.6
   O2 + Myristoyl-CoA -> H2O2 + (2E)-Tetradecenoyl-CoA  (cytosol)
   Genes: CP136423_1_2048

18. fatty-acid-CoA ligase (decanoate transport via vectoral Co-A coupling), EC 6.2.1.2, 6.2.1.3
   ATP [cytosol] + CoA [cytosol] + H+ [extracellular space] + Decanoate [extracellular space] -> PPi [cytosol] + 2 H+ [cytosol] + AMP [cytosol] + Decanoyl-CoA [cytosol]

19. acyl-CoA oxidase (decanoyl-CoA), peroxisomal, EC 1.3.3.6
   O2 + Decanoyl-CoA -> H2O2 + (2E)-Decenoyl-CoA  (cytosol)
   Genes: CP136423_1_2048

20. fatty-acid-CoA ligase (dodecanoate transport via vectoral Co-A coupling), EC 6.2.1.2, 6.2.1.3
   ATP [cytosol] + CoA [cytosol] + H+ [extracellular space] + ddca [extracellular space] -> PPi [cytosol] + 2 H+ [cytosol] + AMP [cytosol] + Lauroyl-CoA [cytosol]

21. acyl-CoA oxidase (dodecanoyl-CoA), peroxisomal, EC 1.3.3.6
   O2 + Lauroyl-CoA -> H2O2 + (2E)-Dodecenoyl-CoA  (cytosol)
   Genes: CP136423_1_2048

22. fatty-acid-CoA ligase (tetradecanoate transport via vectoral Co-A coupling), EC 6.2.1.2, 6.2.1.3
   ATP [cytosol] + CoA [cytosol] + H+ [extracellular space] + Myristic acid [extracellular space] -> PPi [cytosol] + 2 H+ [cytosol] + AMP [cytosol] + Myristoyl-CoA [cytosol]

23. fatty-acid-CoA ligase (tetradecenoate transport via vectoral Co-A coupling), EC 6.2.1.2, 6.2.1.3
   ATP [cytosol] + CoA [cytosol] + H+ [extracellular space] + tetradecenoate [extracellular space] -> PPi [cytosol] + H+ [cytosol] + AMP [cytosol] + Tetradecenoyl-CoA [cytosol]

24. fatty-acid-CoA ligase (hexadecanoate transport via vectoral Co-A coupling), EC 6.2.1.2, 6.2.1.3
   ATP [cytosol] + CoA [cytosol] + H+ [extracellular space] + Palmitate [extracellular space] -> PPi [cytosol] + 2 H+ [cytosol] + AMP [cytosol] + Palmitoyl-CoA [cytosol]

25. fatty-acid-CoA ligase (hexadecenoate transport via vectoral Co-A coupling), EC 6.2.1.2, 6.2.1.3
   ATP [cytosol] + CoA [cytosol] + H+ [extracellular space] + hexadecenoate [extracellular space] -> PPi [cytosol] + H+ [cytosol] + AMP [cytosol] + Hexadecenoyl-CoA [cytosol]

26. fatty-acid-CoA ligase (octadecanoate transport via vectoral Co-A coupling), EC 6.2.1.2, 6.2.1.3
   ATP [cytosol] + CoA [cytosol] + H+ [extracellular space] + ocdca [extracellular space] -> PPi [cytosol] + 2 H+ [cytosol] + AMP [cytosol] + strcoa [cytosol]

27. acyl-CoA oxidase (octadecanoyl-CoA), peroxisomal, EC 1.3.3.6
   H+ + O2 + strcoa -> H2O2 + (2E)-Octadecenoyl-CoA  (cytosol)
   Genes: CP136423_1_2048

28. fatty-acid-CoA ligase (octadecenoate transport via vectoral Co-A coupling), EC 6.2.1.2, 6.2.1.3
   ATP [cytosol] + CoA [cytosol] + H+ [extracellular space] + octadecenoate [extracellular space] -> PPi [cytosol] + H+ [cytosol] + AMP [cytosol] + Octadecenoyl-CoA [cytosol]

29. fatty-acid-CoA ligase (hexanoate transport via vectoral Co-A coupling), EC 6.2.1.2, 6.2.1.3
   ATP [cytosol] + CoA [cytosol] + H+ [extracellular space] + Hexanoate [extracellular space] -> PPi [cytosol] + 2 H+ [cytosol] + AMP [cytosol] + Hexanoyl-CoA [cytosol]

30. fatty-acid-CoA ligase (octanoate transport via vectoral Co-A coupling), EC 6.2.1.2, 6.2.1.3
   ATP [cytosol] + CoA [cytosol] + H+ [extracellular space] + octanoate [extracellular space] -> PPi [cytosol] + 2 H+ [cytosol] + AMP [cytosol] + Octanoyl-CoA [cytosol]

31. octanoyl-CoA ligase, EC 6.2.1.2, 6.2.1.3
   ATP + CoA + octanoate -> PPi + H+ + AMP + Octanoyl-CoA  (cytosol)

32. fatty-acid--CoA ligase (octadecynoate), EC 6.2.1.2, 6.2.1.3
   ATP + CoA + octadecynoate -> PPi + AMP + Octadecynoyl-CoA  (cytosol)

33. acyl-coenzyme A ligase, EC 6.2.1.2, 6.2.1.3
   ATP + CoA + ocdca -> PPi + H+ + AMP + strcoa  (cytosol)

34. acyl-coenzyme A ligase, EC 6.2.1.2, 6.2.1.3
   ATP + CoA + ddca -> PPi + H+ + AMP + Lauroyl-CoA  (cytosol)

35. fatty-acid--CoA ligase (decanoate), peroxisomal, EC 6.2.1.2, 6.2.1.3
   ATP + CoA + Decanoate -> PPi + H+ + AMP + Decanoyl-CoA  (cytosol)

36. fatty-acid--CoA ligase (Iso-C16:1), EC 6.2.1.2, 6.2.1.3
   ATP + CoA + Fatty acid (Iso-C16:1) <-> PPi + H+ + AMP + Iso-C16:1 CoA  (cytosol)

37. fatty-acid--CoA ligase (anteiso-C17:1), EC 6.2.1.2, 6.2.1.3
   ATP + CoA + Fatty acid (Anteiso-C17:1) <-> PPi + H+ + AMP + Anteiso-C17:1 CoA  (cytosol)

38. fatty-acid--CoA ligase (Iso-C17:1), EC 6.2.1.2, 6.2.1.3
   ATP + CoA + Fatty acid (Iso-C17:1) <-> PPi + H+ + AMP + Iso-C17:1 CoA  (cytosol)

39. fatty-acid--CoA ligase (Iso-C14:0), EC 6.2.1.2, 6.2.1.3
   ATP + CoA + fa1 -> PPi + AMP + Iso-C14:0 CoA  (cytosol)

40. fatty-acid--CoA ligase (anteiso-C15:0), EC 6.2.1.2, 6.2.1.3
   ATP + CoA + fa4 -> PPi + AMP + Anteiso-C15:0 CoA  (cytosol)

41. fatty-acid--CoA ligase (Iso-C15:0), EC 6.2.1.2, 6.2.1.3
   ATP + CoA + fa3 -> PPi + AMP + Iso-C15:0 CoA  (cytosol)

42. fatty-acid--CoA ligase (Iso-C16:0), EC 6.2.1.2, 6.2.1.3
   ATP + CoA + fa6 -> PPi + AMP + Iso-C16:0 CoA  (cytosol)

43. fatty-acid--CoA ligase (Iso-C17:0), EC 6.2.1.2, 6.2.1.3
   ATP + CoA + fa11 -> PPi + AMP + Iso-C17:0 CoA  (cytosol)

44. acyl coa transferase (c18:1(c9)), EC 6.2.1.2, 6.2.1.3
   ATP + CoA + Oleate -> PPi + H+ + AMP + cis-octadec-9-enoyl-coa  (cytosol)

Genes: CP136423_1_730, CP136423_1_2048

Subsystem: 6-gingerol analog biosynthesis (engineered)